# Citrate cycle (TCA cycle) - Acinetobacter sp. C26M
KEGG pathway accz00020
Organism: Acinetobacter sp. C26M
Projected from a reference pathway through KEGG orthologs, so not all of it need apply to this organism.
Only part of this genome's gene assignments is listed here.
Class: Metabolism > Carbohydrate metabolism

The citrate cycle (TCA cycle, Krebs cycle) is an important aerobic pathway for the final steps of the oxidation of carbohydrates and fatty acids. The cycle starts with acetyl-CoA, the activated form of acetate, derived from glycolysis and pyruvate oxidation for carbohydrates and from beta oxidation of fatty acids. The two-carbon acetyl group in acetyl-CoA is transferred to the four-carbon compound of oxaloacetate to form the six-carbon compound of citrate. In a series of reactions two carbons in citrate are oxidized to CO2 and the reaction pathway supplies NADH for use in the oxidative phosphorylation and other metabolic processes. The pathway also supplies important precursor metabolites including 2-oxoglutarate. At the end of the cycle the remaining four-carbon part is transformed back to oxaloacetate. According to the genome sequence data, many organisms seem to lack genes for the full cycle, but contain genes for specific segments.

Citrate cycle, second carbon oxidation, 2-oxoglutarate => oxaloacetate (module M00011, complete in this genome):
Step 1: 2-Oxoglutarate + Enzyme N6-(lipoyl)lysine => [Dihydrolipoyllysine-residue succinyltransferase] S-succinyldihydrolipoyllysine. Reaction R00621 then R03316 or R01700.
Step 2: [Dihydrolipoyllysine-residue succinyltransferase] S-succinyldihydrolipoyllysine <=> Succinyl-CoA + Enzyme N6-(dihydrolipoyl)lysine. Succinyl-CoA + Enzyme N6-(dihydrolipoyl)lysine <=> CoA + [Dihydrolipoyllysine-residue succinyltransferase] S-succinyldihydrolipoyllysine (R02570, EC 2.3.1.61). Catalysed by 2-oxoglutarate dehydrogenase E2 component (dihydrolipoamide succinyltransferase): odhB (NDN11_13995).
Step 3: Enzyme N6-(dihydrolipoyl)lysine <=> Enzyme N6-(lipoyl)lysine. Enzyme N6-(dihydrolipoyl)lysine + NAD+ <=> Enzyme N6-(lipoyl)lysine + NADH + H+ (R07618, EC 1.8.1.4). Catalysed by dihydrolipoyl dehydrogenase: lpdA (NDN11_13990).
Step 4: Succinyl-CoA <=> Succinate. ATP + Succinate + CoA <=> ADP + Orthophosphate + Succinyl-CoA (R00405, EC 6.2.1.5). Catalysed by succinyl-CoA synthetase alpha subunit: sucD (NDN11_13980); succinyl-CoA synthetase beta subunit: sucC (NDN11_13985).
Step 5: Succinate <=> Fumarate. Reaction R02164.
Step 6: Fumarate <=> (S)-Malate. (S)-Malate <=> Fumarate + H2O (R01082, EC 4.2.1.2). Catalysed by fumarate hydratase, class II: fumC (NDN11_09980).
Step 7: (S)-Malate => Oxaloacetate. Reaction R00342 or R00361.

Further reactions:
* Pyruvate + Thiamin diphosphate => 2-(alpha-Hydroxyethyl)thiamine diphosphate. Pyruvate + Thiamin diphosphate <=> 2-(alpha-Hydroxyethyl)thiamine diphosphate + CO2 (R00014, EC 1.2.4.1). Catalysed by pyruvate dehydrogenase E1 component: aceE (NDN11_00815).
* 2-(alpha-Hydroxyethyl)thiamine diphosphate + Enzyme N6-(lipoyl)lysine <=> [Dihydrolipoyllysine-residue acetyltransferase] S-acetyldihydrolipoyllysine + Thiamin diphosphate (R03270, EC 1.2.4.1). Catalysed by pyruvate dehydrogenase E1 component: aceE.

Modules complete in this genome:
* Citrate cycle, second carbon oxidation, 2-oxoglutarate => oxaloacetate (M00011)
